R Group Synthesis in an organism or community that the file does not name
Subsystem of Skeletal Muscle ['T3(81374)'] (ACabbia/tissueModels-distance), a genome-scale metabolic model of an organism or community that the file does not name. It holds 3 reactions.
The model file names no subsystems; reactions are grouped by the subsystem or pathway that their identifiers have in BiGG, VMH, KEGG or MetaCyc, so a group may be only a fragment of its pathway.

1. R group to palmitate conversion
   fatty acyl-CoA <=> 4 H+ + palmitoyl-CoA(4-)  (mitochondrion)

2. R group artificial flux (C16:1)
   FADH2(2-) [mitochondrion] + 4 H+ [mitochondrion] + (E)-hexadec-2-enoyl-CoA(4-) [cytoplasm] => fatty acyl-CoA [cytoplasm] + FAD [mitochondrion]

3. R group to palmitate conversion
   fatty acyl-CoA <=> 4 H+ + palmitoyl-CoA(4-)  (cytoplasm)